One subsystem of AGORA2 Campylobacter jejuni subsp jejuni IA3902, a genome-scale metabolic model of Campylobacter jejuni subsp jejuni IA3902, version 2.01: 17 reactions and 22 genes.

reaction | equation | compartment | EC | gene rule | PMID
Methyltransferase | 5 Methyltetrahydropteroyltri L glutamate + S-Adenosyl-L-homocysteine + H+ ⇌ S-Adenosyl-L-methionine + Tetrahydropteroyltri L glutamate | cytosol | 2.1.1.- | CJSA_RS05965 or WP_014516816.1 | -
S-adenosyl-L-methionine:S-adenosyl-L-methionine 3-amino-3-carboxypropyltransferase | 3 S-Adenosyl-L-methionine ⇌ 3 5-Methylthioadenosine + 4 H+ + Nicotianamine | cytosol | - | CJSA_RS04505 | -
3-Mercaptolactate:NAD+ Oxidoreductase | 3-Mercaptolactate + NAD+ ⇌ H+ + 3-mercaptopyruvate + NADH | cytosol | 1.1.1.27 | WP_002852698.1 or CJSA_RS05795 | -
3-Mercaptopyruvate:Cyanide Sulfurtransferase | 3-mercaptopyruvate + Sulfite → Pyruvate + thiosulfate(2-) | cytosol | 2.8.1.2 | CJSA_RS08325 or WP_002851400.1 | -
cysteine synthase (Thiosulfate) | O-Acetyl-L-serine + Reduced thioredoxin + thiosulfate(2-) ⇌ Acetate + L-cysteine + H+ + Sulfite + Oxidized thioredoxin | cytosol | 2.5.1.47 | CJSA_RS04505 | -
Cysteine Desulfhydrase | L-cysteine + H2O → Hydrogen sulfide + Ammonium + Pyruvate | cytosol | 4.4.1.1 | CJSA_RS06915 or CJSA_RS06920 or WP_002858365.1 | -
cysteine synthase | O-Acetyl-L-serine + Hydrogen sulfide → Acetate + L-cysteine + H+ | cytosol | 2.5.1.47 | 567106.3.898_5.peg | -
L-methionine-S-oxide reductase, reversible | L-Methionine Sulfoxide + Reduced thioredoxin ⇌ H2O + L-methionine + Oxidized thioredoxin | cytosol | 1.8.4.13, 1.8.4.14 | CJSA_RS03185 | -
Methionine Adenosyltransferase | ATP + H2O + L-methionine → S-Adenosyl-L-methionine + phosphate + Diphosphate | cytosol | 2.5.1.6 | CJSA_RS05455 | -
3-Mercaptopyruvate Sulfurtransferase | hydrogen cyanide + 3-mercaptopyruvate → H+ + Pyruvate + thiocyanate | cytosol | 2.8.1.2 | WP_002851400.1 or CJSA_RS08325 | -
S-ribosylhomocysteine cleavage enzyme | S-Ribosyl-L-homocysteine → 4,5-dihydroxy-2,3-pentanedione + L-homocysteine | cytosol | 4.4.1.21 | WP_002857890.1 or CJSA_RS05950 | -
Cystathionine Beta-Synthase | L-homocysteine + L-serine → L-cystathionine + H2O | cytosol | 4.2.1.22 | 567106.3.898_5.peg | -
cystathionine b-lyase | L-cystathionine + H2O → L-homocysteine + Ammonium + Pyruvate | cytosol | 4.4.1.8 | 567106.3.1369_18.peg or 567106.3.1370_18.peg | -
5 methyltetrahydropteroyltriglutamate homocysteine S methyltransferase | 5 Methyltetrahydropteroyltri L glutamate + L-homocysteine → L-methionine + Tetrahydropteroyltri L glutamate | cytosol | 2.1.1.14 | 567106.3.1181_18.peg | -
Serine acetyltransferase (EC 2.3.1.30) | Acetyl-CoA + L-serine → O-Acetyl-L-serine + CoA | cytosol | 2.3.1.30 | 567106.3.754_1.peg | -
Sulfate reductase | 2 Ferrocytochrome C + 2 H+ + sulfate → 2 Ferricytochrome c + H2O + Sulfite | cytosol | 1.8.2.1 | WP_002859467.1 | -
L-Serine Ammonia-Lyase Ec:4.3.1.17 | L-serine → Ammonium + Pyruvate | cytosol | 4.3.1.17 | WP_002851484.1 or (CJSA_RS08010 and CJSA_RS08010) | -

Subsystem: Methionine and cysteine metabolism